Path2Models BMID000000142194: Nicotinate and nicotinamide metabolism
Organism: Methylophaga sp. (strain JAM1)
13 reactions and 8 genes.
The model assigns no subsystems; reactions are grouped by the KEGG pathway of their KEGG reaction, so a group may be only a fragment of its pathway. Arrows are two-way because the pipeline did not curate directions.

1. L-aspartate:oxygen oxidoreductase, EC 1.4.3.16
   H(+) + hydrogen peroxide + Iminoaspartate <-> dioxygen + L-aspartate(1-)  (intracellular)
   Genes: Q7A_1365

2. L-aspartate:NADP+ oxidoreductase (deaminating), EC 1.4.1.21
   H(+) + H(+) + Iminoaspartate + NADPH <-> L-aspartate(1-) + NADP(+)  (intracellular)
   Genes: Q7A_1365

3. L-aspartate:NAD+ oxidoreductase (deaminating), EC 1.4.1.21
   H(+) + H(+) + NADH(2-) + Iminoaspartate <-> L-aspartate(1-) + NAD(+)  (intracellular)
   Genes: Q7A_1365

4. Deamido-NAD+:L-glutamine amido-ligase (AMP-forming), EC 6.3.1.5, 6.3.5.1
   H2O + ATP + deamido-NAD(2-) + L-glutamine zwitterion <-> H(+) + diphosphate(3-) + AMP + NAD(+) + L-glutamate  (intracellular)
   Genes: Q7A_1353

5. ATP:nicotinamide-nucleotide adenylyltransferase, EC 2.7.7.1, 2.7.7.18
   H(+) + ATP + beta-nicotinamide D-ribonucleotide <-> diphosphate(3-) + NAD(+)  (intracellular)
   Genes: Q7A_1279

6. ATP:NAD+ 2'-phosphotransferase, EC 2.7.1.23
   H(+) + NADP(+) + ADP <-> ATP + NAD(+)  (intracellular)
   Genes: Q7A_2566

7. deamido-NAD+:ammonia ligase (AMP-forming), EC 6.3.1.5, 6.3.5.1
   H(+) + diphosphate(3-) + AMP + NAD(+) <-> NH4(+) + ATP + deamido-NAD(2-)  (intracellular)
   Genes: Q7A_1353

8. ATP:nicotinamide-nucleotide adenylyltransferase, EC 2.7.7.1, 2.7.7.18
   H(+) + nicotinate beta-D-ribonucleotide + ATP <-> diphosphate(3-) + deamido-NAD(2-)  (intracellular)
   Genes: Q7A_1279

9. Nicotinate-nucleotide:pyrophosphate phosphoribosyltransferase (carboxylating), EC 2.4.2.19
   2 H(+) + 5-phosphoribosyl diphosphate + quinolinate(2-) <-> diphosphate(3-) + CO(2) + nicotinate beta-D-ribonucleotide  (intracellular)
   Genes: Q7A_1530

10. Nicotinate D-ribonucleotide phosphohydrolase, EC 3.1.3.5
   nicotinate beta-D-ribonucleotide + H2O <-> beta-D-ribosylnicotinate + phosphate  (intracellular)
   Genes: Q7A_2029 or Q7A_904

11. NADPH:NAD+ oxidoreductase, EC 1.6.1.1, 1.6.1.2
   NADPH + NAD(+) <-> NADH(2-) + NADP(+)  (intracellular)
   Genes: Q7A_2566

12. glycerone phosphate:iminosuccinate alkyltransferase (cyclizing), EC 2.5.1.72
   Iminoaspartate + glycerone phosphate <-> 2 H2O + quinolinate(2-) + phosphate  (intracellular)
   Genes: Q7A_638

13. Nicotinamide ribonucleotide phosphohydrolase, EC 3.1.3.5
   H2O + beta-nicotinamide D-ribonucleotide <-> beta-nicotinamide D-riboside + phosphate  (intracellular)
   Genes: Q7A_2029 or Q7A_904

Genes: Q7A_1365, Q7A_638, Q7A_1530, Q7A_2029, Q7A_904, Q7A_1279, Q7A_1353, Q7A_2566